filtered-Reactions.tbl (DriesClose/Validation-PaRMMoSaHN): ubiquinol-6 biosynthesis from 4-hydroxybenzoate (eukaryotic)
Organism: an organism or community that the file does not name
4 reactions and 1 gene.

1. rxn03391, EC 2.1.1.201
   S-Adenosyl-L-methionine + 2-Hexaprenyl-6-methoxy-1,4-benzoquinone => H+ + S-Adenosyl-homocysteine + 2-Hexaprenyl-3-methyl-6-methoxy-1,4-benzoquinone  (cytosol)
   Genes: MAHDIM_09405

2. rxn03397_c0, EC 2.1.1.201
   S-Adenosyl-L-methionine + 2-Octaprenyl-6-methoxy-1,4-benzoquinone => H+ + S-Adenosyl-homocysteine + 2-Octaprenyl-3-methyl-6-methoxy-1,4-benzoquinone  (cytosol)
   Genes: MAHDIM_09405

3. 2-Octaprenyl-6-methoxy-benzoquinol methylase, EC 2.1.1.201
   S-Adenosyl-L-methionine + 2-Octaprenyl-6-methoxy-1,4-benzoquinol => H+ + S-Adenosyl-homocysteine + 2-Octaprenyl3-methyl-6-methoxy- 1,4-benzoquinol  (cytosol)
   Genes: MAHDIM_09405

4. R08774, EC 2.1.1.201
   S-Adenosyl-L-methionine + 2-Polyprenyl-6-methoxy-1,4-benzoquinone => H+ + S-Adenosyl-homocysteine + 2-Polyprenyl-3-methyl-6-methoxy-1,4-benzoquinone  (cytosol)
   Genes: MAHDIM_09405